# Cardiolipin Biosynthesis CL(16:0/16:1(9Z)/18:0/18:1(11Z)) (SMP0083477, PW084495)

Organism: Caenorhabditis elegans
Category: Metabolic

## Summary
Cardiolipin (CL) is an important component of the inner mitochondrial membrane where it constitutes about 20% of the total lipid composition. It is essential for the optimal function of numerous enzymes that are involved in mitochondrial energy metabolism (Wikipedia). Cardiolipin biosynthesis occurs mainly in the mitochondria, but there also exists an alternative synthesis route for CDP-diacylglycerol that takes place in the endoplasmic reticulum. This second route may supplement this pathway. All membrane-localized enzymes are coloured dark green in the image. First, dihydroxyacetone phosphate (or glycerone phosphate) from glycolysis is used by the cytosolic enzyme glycerol-3-phosphate dehydrogenase [NAD(+)] to synthesize sn-glycerol 3-phosphate. Second, the mitochondrial outer membrane enzyme glycerol-3-phosphate acyltransferase esterifies an acyl-group to the sn-1 position of sn-glycerol 3-phosphate to form 1-acyl-sn-glycerol 3-phosphate (lysophosphatidic acid or LPA). Third, the enzyme 1-acyl-sn-glycerol-3-phosphate acyltransferase converts LPA into phosphatidic acid (PA or 1,2-diacyl-sn-glycerol 3-phosphate) by esterifying an acyl-group to the sn-2 position of the glycerol backbone. PA is then transferred to the inner mitochondrial membrane to continue cardiolipin synthesis. Fourth, magnesium-dependent phosphatidate cytidylyltransferase catalyzes the conversion of PA into CDP-diacylglycerol. Fifth, CDP-diacylglycerol--glycerol-3-phosphate 3-phosphatidyltransferase synthesizes phosphatidylglycerophosphate (PGP). Sixth, phosphatidylglycerophosphatase and protein-tyrosine phosphatase dephosphorylates PGP to form phosphatidylglycerol (PG). Last, cardiolipin synthase catalyzes the synthesis of cardiolipin by transferring a phosphatidyl group from a second CDP-diacylglycerol to PG.

## Reactions
1. NADH + Dihydroxyacetone phosphate + Hydrogen Ion => NAD + Glycerol 3-phosphate; catalyst: Glycerol-3-phosphate dehydrogenase [NAD(+)], cytoplasmic (gpdh-2)
2. Palmityl-CoA + Glycerol 3-phosphate => Coenzyme A + LPA(16:0/0:0); catalyst: Probable glycerol-3-phosphate acyltransferase, mitochondrial (acl-6)
3. LPA(16:0/0:0) + Palmitoleyl-CoA => Coenzyme A + PA(16:0/16:1(9Z)); catalyst: Putative 1-acyl-sn-glycerol-3-phosphate acyltransferase acl-1 (acl-1)
4. Transport: PA(16:0/16:1(9Z)) [Mitochondrial Outer Membrane] => PA(16:0/16:1(9Z)) [Mitochondrial Inner Membrane]
5. Cytidine triphosphate + PA(16:0/16:1(9Z)) => CDP-DG(16:0/16:1(9Z)) + Pyrophosphate; catalyst: Phosphatidate cytidylyltransferase (cdgs-1); EC 2.7.7.41
6. CDP-DG(16:0/16:1(9Z)) + Glycerol 3-phosphate => PGP(16:0/16:1(9Z)) + Cytidine monophosphate; catalyst: CDP-diacylglycerol--glycerol-3-phosphate 3-phosphatidyltransferase (pgs-1); EC 2.7.8.5
7. PGP(16:0/16:1(9Z)) + Water => PG(16:0/16:1(9Z)) + Phosphate; catalyst: Uncharacterized protein (F13D11.3)
8. PG(16:0/16:1(9Z)) + CDP-DG(18:0/18:1(11Z)) => Cytidine monophosphate + CL(16:0/16:1(9Z)/18:0/18:1(11Z)); catalyst: Probable cardiolipin synthase (CMP-forming) (crls-1)

## Linked pathways
Glycolysis via Dihydroxyacetone phosphate

## Proteins
Probable glycerol-3-phosphate dehydrogenase 2 (gpdh-2, P34517); Probable cardiolipin synthase (CMP-forming) (crls-1, O01916); Uncharacterized protein (F13D11.3, Q19388); CDP-diacylglycerol--glycerol-3-phosphate 3-phosphatidyltransferase (pgs-1, Q9BL79); Phosphatidate cytidylyltransferase (cdgs-1, P53439); Putative 1-acyl-sn-glycerol-3-phosphate acyltransferase acl-1 (acl-1, Q93841); Probable glycerol-3-phosphate acyltransferase, mitochondrial (acl-6, Q22949)

## Metabolites
CDP-DG(16:0/16:1(9Z)); CDP-DG(18:0/18:1(11Z)); CL(16:0/16:1(9Z)/18:0/18:1(11Z)); Coenzyme A; Cytidine monophosphate; Cytidine triphosphate; Dihydroxyacetone phosphate; Glycerol 3-phosphate; Hydrogen Ion; LPA(16:0/0:0); NAD; NADH; PA(16:0/16:1(9Z)); PG(16:0/16:1(9Z)); PGP(16:0/16:1(9Z)); Palmitoleyl-CoA; Palmityl-CoA; Phosphate; Pyrophosphate; Water